# Cardiolipin Biosynthesis CL(i-13:0/a-17:0/a-17:0/i-18:0)[rac] (SMP0368222)

Organism: Homo sapiens
Category: Metabolite Pathway / Metabolic

## Description
Cardiolipin (CL) is an important component of the inner mitochondrial membrane where it constitutes about 20% of the total lipid composition. It is essential for the optimal function of numerous enzymes that are involved in mitochondrial energy metabolism (Wikipedia). Cardiolipin biosynthesis occurs mainly in the mitochondria, but there also exists an alternative synthesis route for CDP-diacylglycerol that takes place in the endoplasmic reticulum. This second route may supplement this pathway. All membrane-localized enzymes are coloured dark green in the image. First, dihydroxyacetone phosphate (or glycerone phosphate) from glycolysis is used by the cytosolic enzyme glycerol-3-phosphate dehydrogenase [NAD(+)] to synthesize sn-glycerol 3-phosphate. Second, the mitochondrial outer membrane enzyme glycerol-3-phosphate acyltransferase esterifies an acyl-group to the sn-1 position of sn-glycerol 3-phosphate to form 1-acyl-sn-glycerol 3-phosphate (lysophosphatidic acid or LPA). Third, the enzyme 1-acyl-sn-glycerol-3-phosphate acyltransferase converts LPA into phosphatidic acid (PA or 1,2-diacyl-sn-glycerol 3-phosphate) by esterifying an acyl-group to the sn-2 position of the glycerol backbone. PA is then transferred to the inner mitochondrial membrane to continue cardiolipin synthesis. Fourth, magnesium-dependent phosphatidate cytidylyltransferase catalyzes the conversion of PA into CDP-diacylglycerol. Fifth, CDP-diacylglycerol--glycerol-3-phosphate 3-phosphatidyltransferase synthesizes phosphatidylglycerophosphate (PGP). Sixth, phosphatidylglycerophosphatase and protein-tyrosine phosphatase dephosphorylates PGP to form phosphatidylglycerol (PG). Last, cardiolipin synthase catalyzes the synthesis of cardiolipin by transferring a phosphatidyl group from a second CDP-diacylglycerol to PG. It requires a divalent metal cation cofactor.

## Reactions among these elements
1. Dihydroxyacetone phosphate + NADH => Glycerol 3-phosphate + NAD; enzyme: Glycerol-3-phosphate dehydrogenase [NAD(+)], cytoplasmic (GPD1)
2. Isotridecanoyl-CoA + Glycerol 3-phosphate => Coenzyme A + LysoPA(i-13:0/0:0); enzyme: Glycerol-3-phosphate acyltransferase (GPAM)
3. LysoPA(i-13:0/0:0) + Anteisoheptadecanoyl-CoA => PA(i-13:0/a-17:0) + Coenzyme A; enzyme: 1-Acyl-sn-glycerol-3-phosphate acyltransferase epsilon (AGPAT5)
4. Cytidine triphosphate + PA(i-13:0/a-17:0) => Pyrophosphate + CDP-DG(i-13:0/a-17:0); enzyme: Phosphatidate cytidylyltransferase 2 (CDS2)
5. CDP-DG(i-13:0/a-17:0) + Glycerol 3-phosphate => PGP(i-13:0/a-17:0) + Cytidine monophosphate; enzyme: CDP-diacylglycerol--glycerol-3-phosphate 3-phosphatidyltransferase, mitochondrial (PGS1)

## Proteins
Glycerol-3-phosphate dehydrogenase [NAD(+)], cytoplasmic (GPD1, P21695); 1-Acyl-sn-glycerol-3-phosphate acyltransferase epsilon (AGPAT5, Q9NUQ2); Phosphatidate cytidylyltransferase 2 (CDS2, O95674); CDP-diacylglycerol--glycerol-3-phosphate 3-phosphatidyltransferase, mitochondrial (PGS1, Q32NB8); Phosphatidylglycerophosphatase and protein-tyrosine phosphatase 1 (PTPMT1, Q8WUK0); Cardiolipin synthase (CRLS1, Q9UJA2); Glycerol-3-phosphate acyltransferase

## Genes in the diagram
GPAM

## Metabolites
Anteisoheptadecanoyl-CoA; CDP-DG(a-17:0/i-18:0); CDP-DG(i-13:0/a-17:0); Coenzyme A; Cytidine monophosphate; Cytidine triphosphate; Dihydroxyacetone phosphate; Glycerol 3-phosphate; Hydrogen Ion; Isotridecanoyl-CoA; LysoPA(i-13:0/0:0); NAD; NADH; PA(i-13:0/a-17:0); PG(16:0/16:0); PGP(i-13:0/a-17:0); Phosphate; Pyrophosphate; Water

## References
PMID 16678169, PMID 21173190, PMID 22409430, PMID 16460752, PMID 24549054, PMID 7772607, PMID 14702039, PMID 17974005